Organism: Homo sapiens
Category: Metabolic

Description
A triglyceride (TG, triacylglycerol, TAG, or triacylglyceride) is an ester derived from glycerol and three fatty acids. Triglycerides are the main constituents of body fat in humans and other animals, as well as vegetable fat. They are also present in the blood to enable the bidirectional transference of adipose fat and blood glucose from the liver, and are a major component of human skin oils. (Wikipedia) De novo biosynthesis of triglycerides is also known as the phosphatidic acid pathway, and it is mainly associated with the liver and adipose tissue. All membrane-localized enzymes are coloured dark green in the image. First, dihydroxyacetone phosphate (or glycerone phosphate) from glycolysis is used by the cytosolic enzyme glycerol-3-phosphate dehydrogenase [NAD(+)] to synthesize sn-glycerol 3-phosphate. Second, the mitochondrial outer membrane enzyme glycerol-3-phosphate acyltransferase esterifies an acyl-group to the sn-1 position of sn-glycerol 3-phosphate to form 1-acyl-sn-glycerol 3-phosphate (lysophosphatidic acid or LPA). The next three steps are localized to the endoplasmic reticulum membrane. The enzyme 1-acyl-sn-glycerol-3-phosphate acyltransferase converts LPA into phosphatidic acid (1,2-diacyl-sn-glycerol 3-phosphate) by esterifying an acyl-group to the sn-2 position of the glycerol backbone. Next, magnesium-dependent phosphatidate phosphatase catalyzes the conversion of phosphatidic acid into diacylglycerol. Last, the enzyme diacylglycerol O-acyltransferase synthesizes triacylglycerol from diacylglycerol and a fatty acyl-CoA.

Steps
1. NADH + Dihydroxyacetone phosphate + Hydrogen Ion => NAD + Glycerol 3-phosphate; catalyst: Glycerol-3-phosphate dehydrogenase [NAD(+)], cytoplasmic (GPD1)
2. Stearoyl-CoA + Glycerol 3-phosphate => Coenzyme A + LPA(18:0/0:0); catalyst: Glycerol-3-phosphate acyltransferase 1, mitochondrial (GPAM)
3. Stearoyl-CoA + LPA(18:0/0:0) => Coenzyme A + PA(18:0/18:0); catalyst: 1-acyl-sn-glycerol-3-phosphate acyltransferase alpha (AGPAT1)
4. Water + PA(18:0/18:0) => DG(18:0/18:0/0:0) + Phosphate; catalyst: Phosphatidate phosphatase LPIN1 (LPIN1)
5. DG(18:0/18:0/0:0) + Adrenoyl-CoA => Coenzyme A + TG(18:0/18:0/22:4(7Z,10Z,13Z,16Z)); catalyst: Diacylglycerol O-acyltransferase 1 (DGAT1)

Linked pathways
Glycolysis via Dihydroxyacetone phosphate

Proteins
Glycerol-3-phosphate acyltransferase 1, mitochondrial (GPAM, Q9HCL2); Glycerol-3-phosphate dehydrogenase [NAD(+)], cytoplasmic (GPD1, P21695); 1-acyl-sn-glycerol-3-phosphate acyltransferase alpha (AGPAT1, Q99943); Diacylglycerol O-acyltransferase 1 (DGAT1, O75907); Phosphatidate phosphatase LPIN1 (LPIN1, Q14693)

Metabolites
Adrenoyl-CoA; Coenzyme A; DG(18:0/18:0/0:0); Dihydroxyacetone phosphate; Glycerol 3-phosphate; Hydrogen Ion; LPA(18:0/0:0); NAD; NADH; PA(18:0/18:0); Phosphate; Stearoyl-CoA; TG(18:0/18:0/22:4(7Z,10Z,13Z,16Z)); Water

References
PMID 18238778, PMID 21873652, PMID 16214399, PMID 8944226, PMID 24549054, PMID 7772607, PMID 14702039, PMID 17974005

Pathway: De Novo Triacylglycerol Biosynthesis TG(18:0/18:0/22:4(7Z,10Z,13Z,16Z)) (SMP0018318, PW019193)